SRR9219907.asm1 (Gibbons-Lab/2021_microbiome_course_data): Lysine metabolism
Organism: an organism or community that the file does not name
11 reactions and 11 genes.
The model file names no subsystems; reactions are grouped by the subsystem or pathway that their identifiers have in BiGG, VMH, KEGG or MetaCyc, so a group may be only a fragment of its pathway.

1. 5-aminopentanoate:2-oxoglutarate aminotransferase, EC 2.6.1.48
   5-Aminopentanoate + 2-Oxoglutarate ⇌ L-Glutamate + 5-Oxopentanoate  (cytosol)
   Genes: k141_143_33

2. Glutarate-semialdehyde:NAD+ oxidoreductase, EC 1.2.1.20
   H2O + Nicotinamide adenine dinucleotide + 5-Oxopentanoate ⇌ Glutarate + 2 H+ + Nicotinamide adenine dinucleotide - reduced  (cytosol)
   Genes: k141_143_32 or k141_405_16

3. Glutaryl-CoA synthetase, EC 6.2.1.6
   ATP + Coenzyme A + Glutarate → ADP + Glutaryl-CoA mitochondria + Phosphate  (cytosol)
   Genes: k141_150_27

4. Glutaryl CoAdihydrolipoamide S succinyltransferase, EC 2.3.1.61
   S-Glutaryldihydrolipoamide + Coenzyme A ⇌ Dihydrolipoamide + Glutaryl-CoA mitochondria  (cytosol)
   Genes: k141_150_24 or k141_150_25

5. Glutaryl-CoA dehydrogenase (citosol), EC 1.3.8.6, 1.3.99.7
   Flavin adenine dinucleotide oxidized + Glutaryl-CoA mitochondria + H+ → Crotonoyl-CoA + CO2 + Flavin adenine dinucleotide reduced  (cytosol)
   Genes: k141_806_61

6. Glutarate hydroxylase
   2-Oxoglutarate + Glutarate + O2 → (S)-2-Hydroxyglutarate + CO2 + Succinate  (cytosol)
   Genes: k141_143_30

7. Lysine racemase, EC 5.1.1.5, 5.1.1.9
   L-Lysine ⇌ D-Lysine  (cytosol)
   Genes: k141_669_46

8. D Amino acid dehydrogenase
   Flavin adenine dinucleotide oxidized + H2O + D-Lysine → 6-Amino-2-oxohexanoate + Flavin adenine dinucleotide reduced + Ammonium  (cytosol)
   Genes: k141_952_134

9. D Lysine2 oxoglutarate aminotransferase
   2-Oxoglutarate + D-Lysine ⇌ 6-Amino-2-oxohexanoate + D-Glutamate  (cytosol)
   Genes: k141_669_47

10. D Lysinepyruvate aminotransferase
   D-Lysine + Pyruvate ⇌ 6-Amino-2-oxohexanoate + D-Alanine  (cytosol)
   Genes: k141_669_47

11. 2 Oxoadipatelipoamde 2 oxidoreductase decarboxylating and acceptor succinylating, EC 1.2.4.2
   2 Oxoadipate + H+ + Lipoamide → S-Glutaryldihydrolipoamide + CO2  (cytosol)
   Genes: k141_150_25